Cardiolipin Biosynthesis CL(22:5(4Z,7Z,10Z,13Z,16Z)/16:1(9Z)/22:6(4Z,7Z,10Z,13Z,16Z,19Z)/22:6(4Z,7Z,10Z,13Z,16Z,19Z)) (SMP0080064, PW081080)

Organism: Bos taurus
Category: Metabolic

Description:
Cardiolipin (CL) is an important component of the inner mitochondrial membrane where it constitutes about 20% of the total lipid composition. It is essential for the optimal function of numerous enzymes that are involved in mitochondrial energy metabolism. (Wikipedia) Cardiolipin biosynthesis occurs mainly in the mitochondria, but there also exists an alternative synthesis route for CDP-diacylglycerol that takes place in the endoplasmic reticulum. This second route may supplement this pathway. All membrane-localized enzymes are coloured dark green in the image. First, dihydroxyacetone phosphate (or glycerone phosphate) from glycolysis is used by the cytosolic enzyme glycerol-3-phosphate dehydrogenase [NAD(+)] to synthesize sn-glycerol 3-phosphate. Second, the mitochondrial outer membrane enzyme glycerol-3-phosphate acyltransferase esterifies an acyl-group to the sn-1 position of sn-glycerol 3-phosphate to form 1-acyl-sn-glycerol 3-phosphate (lysophosphatidic acid or LPA). Third, the enzyme 1-acyl-sn-glycerol-3-phosphate acyltransferase converts LPA into phosphatidic acid (PA or 1,2-diacyl-sn-glycerol 3-phosphate) by esterifying an acyl-group to the sn-2 position of the glycerol backbone. PA is then transferred to the inner mitochondrial membrane to continue cardiolipin synthesis. Fourth, magnesium-dependent phosphatidate cytidylyltransferase catalyzes the conversion of PA into CDP-diacylglycerol. Fifth, CDP-diacylglycerol--glycerol-3-phosphate 3-phosphatidyltransferase synthesizes phosphatidylglycerophosphate (PGP). Sixth, phosphatidylglycerophosphatase and protein-tyrosine phosphatase dephosphorylates PGP to form phosphatidylglycerol (PG). Last, cardiolipin synthase catalyzes the synthesis of cardiolipin by transferring a phosphatidyl group from a second CDP-diacylglycerol to PG. It requires a divalent metal cation cofactor.

Reactions and transport:
1. NADH + Dihydroxyacetone phosphate + Hydrogen Ion => NAD + Glycerol 3-phosphate; catalysed by Glycerol-3-phosphate dehydrogenase [NAD(+)], cytoplasmic (GPD1)
2. Osbondoyl-CoA + Glycerol 3-phosphate => Coenzyme A + LPA(22:5(4Z,7Z,10Z,13Z,16Z)/0:0); catalysed by Dihydroxyacetone phosphate acyltransferase (GNPAT)
3. LPA(22:5(4Z,7Z,10Z,13Z,16Z)/0:0) + Palmitoleyl-CoA => Coenzyme A + PA(22:5(4Z,7Z,10Z,13Z,16Z)/16:1(9Z)); catalysed by 1-acyl-sn-glycerol-3-phosphate acyltransferase delta (AGPAT4)
4. Transport: PA(22:5(4Z,7Z,10Z,13Z,16Z)/16:1(9Z)) [Mitochondrial Outer Membrane] => PA(22:5(4Z,7Z,10Z,13Z,16Z)/16:1(9Z)) [Mitochondrial Inner Membrane]
5. Cytidine triphosphate + PA(22:5(4Z,7Z,10Z,13Z,16Z)/16:1(9Z)) => CDP-DG(22:5(4Z,7Z,10Z,13Z,16Z)/16:1(9Z)) + Pyrophosphate; catalysed by Phosphatidate cytidylyltransferase 2 (CDS2); EC 2.7.7.41
6. CDP-DG(22:5(4Z,7Z,10Z,13Z,16Z)/16:1(9Z)) + Glycerol 3-phosphate => Cytidine monophosphate + PGP(22:5(4Z,7Z,10Z,13Z,16Z)/16:1(9Z)); catalysed by CDP-diacylglycerol--glycerol-3-phosphate 3-phosphatidyltransferase, mitochondrial (PGS1); EC 2.7.8.5
7. Water + PGP(22:5(4Z,7Z,10Z,13Z,16Z)/16:1(9Z)) => PG(22:5(4Z,7Z,10Z,13Z,16Z)/16:1(9Z)) + Phosphate; catalysed by Protein tyrosine phosphatase, mitochondrial 1 (PTPMT1)
8. PG(22:5(4Z,7Z,10Z,13Z,16Z)/16:1(9Z)) + CDP-DG(22:6(4Z,7Z,10Z,13Z,16Z,19Z)/22:6(4Z,7Z,10Z,13Z,16Z,19Z)) => Cytidine monophosphate + CL(22:5(4Z,7Z,10Z,13Z,16Z)/16:1(9Z)/22:6(4Z,7Z,10Z,13Z,16Z,19Z)/22:6(4Z,7Z,10Z,13Z,16Z,19Z)); catalysed by CRLS1 protein (CRLS1)

Linked pathways:
Glycolysis via Dihydroxyacetone phosphate

Proteins:
Glycerol-3-phosphate dehydrogenase [NAD(+)], cytoplasmic (GPD1, Q5EA88); Phosphatidate cytidylyltransferase 2 (CDS2, A0JNC1); Dihydroxyacetone phosphate acyltransferase (GNPAT, A4IF87); CDP-diacylglycerol--glycerol-3-phosphate 3-phosphatidyltransferase, mitochondrial (PGS1, Q2KJ28); CRLS1 protein (CRLS1, A5PJS7); Protein tyrosine phosphatase, mitochondrial 1 (PTPMT1, Q2NKZ7); 1-acyl-sn-glycerol-3-phosphate acyltransferase delta (AGPAT4, Q5E9R2)

Metabolites:
CDP-DG(22:5(4Z,7Z,10Z,13Z,16Z)/16:1(9Z)); CDP-DG(22:6(4Z,7Z,10Z,13Z,16Z,19Z)/22:6(4Z,7Z,10Z,13Z,16Z,19Z)); CL(22:5(4Z,7Z,10Z,13Z,16Z)/16:1(9Z)/22:6(4Z,7Z,10Z,13Z,16Z,19Z)/22:6(4Z,7Z,10Z,13Z,16Z,19Z)); Coenzyme A; Cytidine monophosphate; Cytidine triphosphate; Dihydroxyacetone phosphate; Glycerol 3-phosphate; Hydrogen Ion; LPA(22:5(4Z,7Z,10Z,13Z,16Z)/0:0); NAD; NADH; Osbondoyl-CoA; PA(22:5(4Z,7Z,10Z,13Z,16Z)/16:1(9Z)); PG(22:5(4Z,7Z,10Z,13Z,16Z)/16:1(9Z)); PGP(22:5(4Z,7Z,10Z,13Z,16Z)/16:1(9Z)); Palmitoleyl-CoA; Phosphate; Pyrophosphate; Water